One subsystem of Path2Models BMID000000141604, a genome-scale metabolic model of Salinispora tropica (strain ATCC BAA-916 / DSM 44818 / CNB-440): 7 reactions and 14 genes.
The model assigns no subsystems; reactions are grouped by the KEGG pathway of their KEGG reaction, so a group may be only a fragment of its pathway. Arrows are two-way because the pipeline did not curate directions.

1. ATP:(R)-glycerate 3-phosphotransferase, EC 2.7.1.31
   H(+) + 3-phospho-D-glycerate + ADP <=> D-glycerate + ATP  (intracellular)
   Genes: STROP_RS16555 [Strop_3305] or MetaCyc_GI49_3341_MONOMER

2. D-Glyceraldehyde:NAD+ oxidoreductase, EC 1.2.1.3
   H2O + D-glyceraldehyde + NAD(+) <=> 2 H(+) + NADH(2-) + D-glycerate  (intracellular)
   Genes: STROP_RS00395 [Strop_0078] or STROP_RS04190 [Strop_0827] or exaC [Strop_0957] or MetaCyc_GI49_841_MONOMER

3. acyl-CoA:1-acyl-sn-glycerol-3-phosphate 2-O-acyltransferase, EC 2.3.1.51
   a 1,2-diacylglycerol-3-phosphate + CoA <=> 1-acyl-sn-glycerol 3-phosphate + acyl-CoA  (intracellular)
   Genes: STROP_RS17500 [Strop_3486]

4. acyl-CoA:sn-glycerol-3-phosphate 1-O-acyltransferase, EC 2.3.1.15
   CoA + 1-acyl-sn-glycerol 3-phosphate <=> acyl-CoA + sn-glycerol 3-phosphate(2-)  (intracellular)
   Genes: STROP_RS06490 [Strop_1286]

5. ATP:glycerol 3-phosphotransferase, EC 2.7.1.30
   H(+) + sn-glycerol 3-phosphate(2-) + ADP <=> ATP + alditol  (intracellular)
   Genes: glpK [Strop_0494] or glpK [Strop_0497] or glpK [Strop_2463] or MetaCyc_GI49_507_MONOMER or MetaCyc_GI49_504_MONOMER or MetaCyc_GI49_2497_MONOMER

6. sn-glycerol-3-phosphate phosphohydrolase, EC 3.1.3.21
   H2O + sn-glycerol 3-phosphate(2-) <=> alditol + phosphate  (intracellular)
   Genes: glpK [Strop_0494] or glpK [Strop_0497] or glpK [Strop_2463]

7. ATP:1,2-diacylglycerol 3-phosphotransferase, EC 2.7.1.107
   H(+) + a 1,2-diacylglycerol-3-phosphate + ADP <=> ATP + 1,2-diacyl-sn-glycerol  (intracellular)
   Genes: MetaCyc_GI49_2288_MONOMER or MetaCyc_GI49_3747_MONOMER

Genes: STROP_RS16555, MetaCyc_GI49_3341_MONOMER, STROP_RS17500, STROP_RS06490, glpK, MetaCyc_GI49_507_MONOMER, MetaCyc_GI49_504_MONOMER, MetaCyc_GI49_2497_MONOMER, STROP_RS00395, STROP_RS04190, exaC, MetaCyc_GI49_841_MONOMER, MetaCyc_GI49_2288_MONOMER, MetaCyc_GI49_3747_MONOMER

Subsystem: Glycerolipid metabolism